# Cardiolipin Biosynthesis CL(8:0/8:0/14:0/i-16:0) (SMP0288431)

Organism: Homo sapiens
Category: Metabolite Pathway / Metabolic

## Description
Cardiolipin (CL) is an important component of the inner mitochondrial membrane where it constitutes about 20% of the total lipid composition. It is essential for the optimal function of numerous enzymes that are involved in mitochondrial energy metabolism (Wikipedia). Cardiolipin biosynthesis occurs mainly in the mitochondria, but there also exists an alternative synthesis route for CDP-diacylglycerol that takes place in the endoplasmic reticulum. This second route may supplement this pathway. All membrane-localized enzymes are coloured dark green in the image. First, dihydroxyacetone phosphate (or glycerone phosphate) from glycolysis is used by the cytosolic enzyme glycerol-3-phosphate dehydrogenase [NAD(+)] to synthesize sn-glycerol 3-phosphate. Second, the mitochondrial outer membrane enzyme glycerol-3-phosphate acyltransferase esterifies an acyl-group to the sn-1 position of sn-glycerol 3-phosphate to form 1-acyl-sn-glycerol 3-phosphate (lysophosphatidic acid or LPA). Third, the enzyme 1-acyl-sn-glycerol-3-phosphate acyltransferase converts LPA into phosphatidic acid (PA or 1,2-diacyl-sn-glycerol 3-phosphate) by esterifying an acyl-group to the sn-2 position of the glycerol backbone. PA is then transferred to the inner mitochondrial membrane to continue cardiolipin synthesis. Fourth, magnesium-dependent phosphatidate cytidylyltransferase catalyzes the conversion of PA into CDP-diacylglycerol. Fifth, CDP-diacylglycerol--glycerol-3-phosphate 3-phosphatidyltransferase synthesizes phosphatidylglycerophosphate (PGP). Sixth, phosphatidylglycerophosphatase and protein-tyrosine phosphatase dephosphorylates PGP to form phosphatidylglycerol (PG). Last, cardiolipin synthase catalyzes the synthesis of cardiolipin by transferring a phosphatidyl group from a second CDP-diacylglycerol to PG. It requires a divalent metal cation cofactor.

## References
PMID 16678169, PMID 21173190, PMID 22409430, PMID 16460752, PMID 24549054, PMID 7772607, PMID 14702039, PMID 17974005